One subsystem of Path2Models BMID000000141284, a genome-scale metabolic model of Dehalococcoides sp. (strain BAV1): 25 reactions and 27 genes.
The model assigns no subsystems; reactions are grouped by the KEGG pathway of their KEGG reaction, so a group may be only a fragment of its pathway. Arrows are two-way because the pipeline did not curate directions.

1. ATP:cob(I)yrinic acid-a,c-diamide Cobeta-adenosyltransferase, EC 2.5.1.17
   H(+) + ATP + Cob(I)yrinate a,c diamide ⇌ adenosylcob(III)yrinate a,c-diamide + triphosphate(4-)  (intracellular)
   Genes: DehaBAV1_0968 or DehaBAV1_1033

2. R05225, EC 6.3.5.10
   4 H(+) + 4 ADP + adenosylcobyrate + 4 L-glutamate + 4 phosphate ⇌ adenosylcob(III)yrinate a,c-diamide + 4 H2O + 4 ATP + 4 L-glutamine zwitterion  (intracellular)
   Genes: DehaBAV1_0820 or MetaCyc_GH6D_845_MONOMER

3. R05224, EC 6.3.5.9
   2 H2O + 2 ATP + 2 L-glutamine zwitterion + hydrogenobyrinate ⇌ 2 H(+) + 2 ADP + 2 L-glutamate + 2 phosphate + hydrogenobyrinate a,c-diamide  (intracellular)
   Genes: DehaBAV1_0243 or MetaCyc_GH6D_247_MONOMER

4. L-glutamate:tRNA(Glu) ligase (AMP-forming), EC 6.1.1.17, 6.1.1.24
   ATP + L-glutamate + tRNA(Glu) ⇌ diphosphate(3-) + AMP + L-glutamyl-tRNA(Glu)  (intracellular)
   Genes: DehaBAV1_1176 or MetaCyc_GH6D_1213_MONOMER

5. R05222, EC 2.7.7.62
   H(+) + GTP + adenosylcobinamide phosphate(1-) ⇌ diphosphate(3-) + adenosylcobinamide-GDP  (intracellular)
   Genes: DehaBAV1_0629 or MetaCyc_GH6D_638_MONOMER

6. R05223, EC 2.7.8.26
   H(+) + GMP(3-) + adenosylcobalamin ⇌ adenosylcobinamide-GDP + alpha-ribazole  (intracellular)
   Genes: DehaBAV1_0627 or MetaCyc_GH6D_636_MONOMER

7. R04594, EC 3.1.3.73
   alpha-ribazole + phosphate ⇌ alpha-ribazole 5'-phosphate(2-) + H2O  (intracellular)
   Genes: DehaBAV1_0628 or MetaCyc_GH6D_637_MONOMER

8. Nicotinate-nucleotide:dimethylbenzimidazole phospho-D-ribosyltransferase, EC 2.4.2.21
   H(+) + alpha-ribazole 5'-phosphate(2-) + nicotinate ⇌ 5,6-dimethylbenzimidazole + nicotinate beta-D-ribonucleotide  (intracellular)
   Genes: DehaBAV1_0626 or MetaCyc_GH6D_635_MONOMER

9. cobyrinate:L-glutamine amido-ligase (ADP-forming), EC 6.3.5.11
   2 H(+) + 2 ADP + 2 L-glutamate + 2 phosphate + cob(II)yrinic acid a,c diamide(4-) ⇌ cob(II)yrinate(6-) + 2 H2O + 2 ATP + 2 L-glutamine zwitterion  (intracellular)
   Genes: DehaBAV1_0243

10. hydrogenobyrinic-acid-a,c-diamide:cobalt cobalt-ligase (ADP-forming), EC 6.6.1.2
   H2O + ATP + Co(2+) + hydrogenobyrinate a,c-diamide ⇌ 3 H(+) + ADP + phosphate + cob(II)yrinic acid a,c diamide(4-)  (intracellular)

11. ATP:cobinamide Cobeta-adenosyltransferase, EC 2.5.1.17
   H(+) + cob(I)inamide + ATP ⇌ triphosphate(4-) + adenosylcobinamide  (intracellular)
   Genes: DehaBAV1_0968 or DehaBAV1_1033 or MetaCyc_GH6D_1003_MONOMER or MetaCyc_GH6D_1069_MONOMER

12. R05221, EC 2.7.1.156
   H(+) + ADP + adenosylcobinamide phosphate(1-) ⇌ ATP + adenosylcobinamide  (intracellular)
   Genes: DehaBAV1_0629

13. R06558, EC 2.7.1.156
   H(+) + GTP + adenosylcobinamide ⇌ H(+) + GDP(2-) + adenosylcobinamide phosphate(1-)  (intracellular)
   Genes: DehaBAV1_0629

14. adenosylcobyric acid:(R)-1-aminopropan-2-yl phosphate ligase, EC 6.3.1.10
   H(+) + ADP + adenosylcobinamide phosphate(1-) + phosphate ⇌ (R)-1-ammoniopropan-2-yl phosphate(1-) + ATP + adenosylcobyrate  (intracellular)
   Genes: DehaBAV1_0624 or DehaBAV1_0967 or MetaCyc_GH6D_633_MONOMER or MetaCyc_GH6D_1002_MONOMER

15. adenosylcobyric acid:(R)-1-aminopropan-2-ol ligase (ADP-forming), EC 6.3.1.10
   H(+) + adenosylcobinamide + ADP + phosphate ⇌ (2R)-2-hydroxypropylammonium + ATP + adenosylcobyrate  (intracellular)
   Genes: DehaBAV1_0624 or DehaBAV1_0967

16. adenosylcobinamide amidohydrolase, EC 3.5.1.90
   H2O + adenosylcobinamide ⇌ (2R)-2-hydroxypropylammonium + adenosylcobyrate  (intracellular)
   Genes: DehaBAV1_0624 or DehaBAV1_0967

17. L-threonine-O-3-phosphate carboxy-lyase, EC 4.1.1.81
   H(+) + O-phosphonato-L-threonine(2-) ⇌ CO(2) + (R)-1-ammoniopropan-2-yl phosphate(1-)  (intracellular)
   Genes: DehaBAV1_0625 or MetaCyc_GH6D_634_MONOMER

18. coproporphyrinogen-III:S-adenosyl-L-methionine oxidoreductase(decarboxylating), EC 1.3.99.22
   2 CO(2) + 2 5'-deoxyadenosine + protoporphyrinogen(2-) + 2 L-methionine zwitterion ⇌ 2 S-adenosyl-L-methionine + coproporphyrinogen III(4-)  (intracellular)
   Genes: DehaBAV1_0776 or MetaCyc_GH6D_800_MONOMER

19. S-adenosyl-L-methionine:precorrin-4 C11 methyltransferase, EC 2.1.1.133
   H(+) + precorrin-5(8-) + S-adenosyl-L-homocysteine ⇌ precorrin-4(8-) + S-adenosyl-L-methionine  (intracellular)

20. Coproporphyrinogen:oxygen oxidoreductase(decarboxylating), EC 1.3.3.3
   2 H(+) + dioxygen + coproporphyrinogen III(4-) ⇌ 2 CO(2) + 2 H2O + protoporphyrinogen(2-)  (intracellular)
   Genes: DehaBAV1_0776

21. Uroporphyrinogen-III carboxy-lyase, EC 4.1.1.37
   4 H(+) + uroporphyrinogen III(8-) ⇌ 4 CO(2) + coproporphyrinogen III(4-)  (intracellular)

22. ATP:cob(I)alamin Co-beta-adenosyltransferase, EC 2.5.1.17
   H(+) + ATP + cob(I)alamin ⇌ triphosphate(4-) + adenosylcobalamin  (intracellular)
   Genes: MetaCyc_GH6D_1003_MONOMER or MetaCyc_GH6D_1069_MONOMER

23. protoheme ferro-lyase (protoporphyrin-forming), EC 4.99.1.1
   2 H(+) + heme b ⇌ Fe(2+) + Protoporphyrin  (intracellular)

24. Magnesium-protoporphyrin IX chelatase, EC 6.6.1.1
   H2O + ATP + Mg(2+) + Protoporphyrin ⇌ 3 H(+) + ADP + phosphate + Mg-protoporphyrin  (intracellular)
   Genes: MetaCyc_GH6D_904_MONOMER

25. Precorrin 8X 11,12-methylmutase, EC 5.4.1.2
   H(+) + precorrin-8X(7-) ⇌ hydrogenobyrinate  (intracellular)

Genes: DehaBAV1_0776, MetaCyc_GH6D_800_MONOMER, DehaBAV1_1176, MetaCyc_GH6D_1213_MONOMER, DehaBAV1_0243, MetaCyc_GH6D_247_MONOMER, DehaBAV1_0968, DehaBAV1_1033, DehaBAV1_0820, MetaCyc_GH6D_845_MONOMER, MetaCyc_GH6D_1003_MONOMER, MetaCyc_GH6D_1069_MONOMER, DehaBAV1_0629, MetaCyc_GH6D_638_MONOMER, DehaBAV1_0625, MetaCyc_GH6D_634_MONOMER, DehaBAV1_0627, MetaCyc_GH6D_636_MONOMER, DehaBAV1_0628, MetaCyc_GH6D_637_MONOMER, DehaBAV1_0626, MetaCyc_GH6D_635_MONOMER, DehaBAV1_0624, DehaBAV1_0967, MetaCyc_GH6D_633_MONOMER, MetaCyc_GH6D_1002_MONOMER, MetaCyc_GH6D_904_MONOMER

Subsystem: Porphyrin and chlorophyll metabolism